AGORA2 Cutibacterium acnes HL036PA1: Vitamin B12 metabolism
Organism: Cutibacterium acnes HL036PA1
28 reactions and 28 genes.

reaction | equation | compartment | EC | gene rule | PMID
CBIAT: Cobinamide adenyltransferase | ATP + Cobinamide + H+ <=> Adenosyl cobinamide + triphosphate(5-) | cytosol | 2.5.1.17 | HMPREF9604_RS09495 | -
ADOCBIK: Adenosyl cobinamide kinase | Adenosyl cobinamide + ATP => Adenosyl cobinamide phosphate + ADP + H+ | cytosol | 2.7.1.156 | HMPREF9604_RS07280 or WP_002525255.1 | -
ACBIPGT: Adenosyl cobinamide phosphate guanyltransferase | Adenosyl cobinamide phosphate + GTP + H+ => Adenosine-GDP-cobinamide + Diphosphate | cytosol | 2.7.1.156 | 765106.3.350_35.peg | -
ADOCBLS: Adenosylcobalamin 5-phosphate synthase | Adenosine-GDP-cobinamide + N1-(alpha-D-ribosyl)-5,6-dimethylbenzimidazole => Adenosylcobalamin + GMP + H+ | cytosol | 3.1.3.73 | 765106.3.349_37.peg | -
ADOCBIK2: Adenosyl cobinamide kinase (GTP) | Adenosyl cobinamide + GTP => Adenosyl cobinamide phosphate + GDP + H+ | cytosol | 2.7.1.156 | HMPREF9604_RS07280 or WP_002525255.1 | -
CPC3MT: precorrin-3B C17-methyltransferase | S-Adenosyl-L-methionine + cobalt-precorrin 3 => S-Adenosyl-L-homocysteine + cobalt-precorrin 4 | cytosol | 2.1.1.131 | 765106.3.370_9.peg | -
P1CM: S adenosyl L methionine precorrin 1 C methyltransferase | S-Adenosyl-L-methionine + Precorrin 1 <=> S-Adenosyl-L-homocysteine + dihydrosirohydrochlorin | cytosol | - | HMPREF9604_RS09430 or HMPREF9604_RS09505 or HMPREF9604_RS08980 | -
UPP3MT3: S adenosyl L methionine uroporphyrinogen III C methyltransferase | S-Adenosyl-L-methionine + Uroporphyrinogen III <=> S-Adenosyl-L-homocysteine + H+ + Precorrin 1 | cytosol | - | HMPREF9604_RS09505 or HMPREF9604_RS08980 or HMPREF9604_RS09430 | -
PC20M: precorrin-2 C20-methyltransferase | S-Adenosyl-L-methionine + dihydrosirohydrochlorin => S-Adenosyl-L-homocysteine + H+ + Precorrin 3 A | cytosol | 2.1.1.130 | 765106.3.372.peg | -
SHCHD2: sirohydrochlorin dehydrogenase (NAD) | dihydrosirohydrochlorin + NAD+ => H+ + NADH + sirohydrochlorin | cytosol | 1.3.1.76, 2.1.1.107 | 765106.3.352_2.peg or 765106.3.369_1_2.peg or 765106.3.369_1_2.peg or 765106.3.465_2.peg | -
SHCHF: sirohydrochlorin ferrochelatase | Fe2+ + sirohydrochlorin => 3 H+ + Siroheme | cytosol | 2.1.1.107, 1.3.1.76, 4.99.1.4 | - | -
CPC6R: precorrin-6A reductase | cobalt-precorrin 6 + H+ + NADPH => cobalt-dihydro-precorrin 6 + NADP+ | cytosol | 1.3.1.54 | 765106.3.351_15.peg | -
CPC6MT: precorrin-6Y C5,15-methyltransferase (decarboxylating) | 2 S-Adenosyl-L-methionine + cobalt-dihydro-precorrin 6 => 2 S-Adenosyl-L-homocysteine + CO2 + cobalt-precorrin 8 + H+ | cytosol | 2.1.1.132 | 765106.3.355_21.peg | -
CPC8MM: precorrin-8X methylmutase | cobalt-precorrin 8 <=> Cobyrinate | cytosol | 5.4.1.2 | 765106.3.361_24.peg | -
CYRDAS: Cob(II)yrinate a,c-diamide synthase (glutamine-hydrolysing) | 2 ATP + Cobyrinate + 2 L-glutamine + H2O => 2 ADP + Cob(II)yrinate a,c diamide + 2 L-glutamate + H+ + Diphosphate | cytosol | 6.3.1.- | 765106.3.353_27.peg | -
CYRDAR: cob(II)yrinic acid a,c-diamide reductase | 2 Cob(II)yrinate a,c diamide + NADH => 2 Cob(I)yrinate a,c diamide + H+ + NAD+ | cytosol | 1.16.8.1 | HMPREF9604_RS03075 | -
CYRDAAT: cob(I)yrinic acid a,c-diamide adenosyltransferase | ATP + Cob(I)yrinate a,c diamide + H+ => Adenosyl cobyrinate diamide + triphosphate(5-) | cytosol | 2.5.1.17 | 765106.3.2027_31.peg or 765106.3.354_29.peg | -
ADCYRS: adenosylcobyric acid synthase (glutamine-hydrolysing) | Adenosyl cobyrinate diamide + 4 ATP + 4 L-glutamine + 4 H2O => adenosyl-cobyric acid + 4 ADP + 4 L-glutamate + 4 H+ + 4 phosphate | cytosol | 6.3.5.10 | 765106.3.373.peg | -
ADCPS2: adenosylcobinamide-phosphate synthase | adenosyl-cobyric acid + D-1-Aminopropan-2-ol O-phosphate + ATP => Adenosyl cobinamide phosphate + ADP + H+ + phosphate | cytosol | 6.3.1.10 | 765106.3.374_33.peg | -
CPPPGO2: Oxygen Independent coproporphyrinogen-III oxidase | 2 S-Adenosyl-L-methionine + Coproporphyrinogen III => 2 CO2 + 2 5-Deoxyadenosine + 2 L-methionine + Protoporphyrinogen IX | cytosol | 1.3.99.22 | - | -
PC17M: precorrin-3B C17-methyltransferase | S-Adenosyl-L-methionine + Precorrin 3B => S-Adenosyl-L-homocysteine + 3 H+ + Precorrin 4 | cytosol | 2.1.1.131 | 765106.3.370_9.peg | -
PC11M: precorrin-4 C11-methyltransferase | S-Adenosyl-L-methionine + Precorrin 4 => S-Adenosyl-L-homocysteine + H+ + Precorrin 5 | cytosol | 2.1.1.133 | 765106.3.371.peg | -
R05219: Precorrin 5 <=> Precorrin 6X | S-Adenosyl-L-methionine + H2O + Precorrin 5 => Acetate + S-Adenosyl-L-homocysteine + H+ + Precorrin 6A | cytosol | 2.1.1.152 | 765106.3.1016.peg | -
PC6AR: precorrin-6A reductase | H+ + NADPH + Precorrin 6A => NADP+ + Precorrin 6B | cytosol | 1.3.1.54 | 765106.3.351_15.peg | -
PC8XM: precorrin-8X methylmutase | H+ + Precorrin 8 => Hydrogenobyrinate | cytosol | 5.4.1.2 | 765106.3.361_24.peg | -
R05224: Hydrogenobyrinate  <=> Hydrogenobyrinate a,c diamide | 2 ATP + 2 L-glutamine + H2O + Hydrogenobyrinate => 2 ADP + 2 L-glutamate + H+ + Hydrogenobyrinate a,c diamide + Diphosphate | cytosol | 6.3.5.9, 6.3.5.11 | 765106.3.353_27.peg | -
COCHL: cobaltochelatase | ATP + Co2+ + H2O + Hydrogenobyrinate a,c diamide => ADP + Cob(II)yrinate a,c diamide + 3 H+ + phosphate | cytosol | 6.6.1.2 | 765106.3.1582_48_47.peg or 765106.3.1582_48_47.peg or 765106.3.1583_48_47.peg or 765106.3.1583_48_47.peg or 765106.3.693_48_47.peg or 765106.3.693_48_47.peg or 765106.3.694_48.peg | -
RZ5PP: alpha-ribazole 5-phosphate phosphatase | N1-(5-Phospho-alpha-D-ribosyl)-5,6-dimethylbenzimidazole + H2O => phosphate + N1-(alpha-D-ribosyl)-5,6-dimethylbenzimidazole | cytosol | 3.1.3.- | - | -

Genes: 765106.3.350_35.peg, 765106.3.374_33.peg, 765106.3.373.peg, HMPREF9604_RS07280, WP_002525255.1, 765106.3.349_37.peg, HMPREF9604_RS09495, 765106.3.1582_48_47.peg, 765106.3.1583_48_47.peg, 765106.3.693_48_47.peg, 765106.3.694_48.peg, 765106.3.370_9.peg, 765106.3.355_21.peg, 765106.3.351_15.peg, 765106.3.361_24.peg, 765106.3.2027_31.peg, 765106.3.354_29.peg, HMPREF9604_RS03075, 765106.3.353_27.peg, HMPREF9604_RS09430, HMPREF9604_RS09505, HMPREF9604_RS08980, 765106.3.371.peg, 765106.3.372.peg, 765106.3.1016.peg, 765106.3.352_2.peg, 765106.3.369_1_2.peg, 765106.3.465_2.peg